One subsystem of AGORA 1.03 Streptococcus pneumoniae G54, a genome-scale metabolic model of Streptococcus pneumoniae G54: 11 reactions and 8 genes.

1. 5-Hydroxy-L-Tryptophan Decarboxy-Lyase, EC 4.1.1.28
   5-hydroxy-L-tryptophan + proton → carbon dioxide + serotonin(1+)  (cytosol)
   Genes: g.1878.peg.335

2. 5-Hydroxykynurenamine Decarboxy-Lyase, EC 4.1.1.28
   5-hydroxykynurenine + proton → 5-Hydroxykynurenamine + carbon dioxide  (cytosol)
   Genes: g.1878.peg.335

3. anthranilate synthase, EC 4.1.3.27
   chorismate + L-glutamine → anthranilate + L-glutamate(1-) + proton + pyruvate  (cytosol)
   Genes: 512566.5.peg.1792 or 512566.5.peg.1793

4. anthranilate phosphoribosyltransferase, EC 2.4.2.18
   anthranilate + 5-Phospho-alpha-D-ribose 1-diphosphate → Diphosphate + N-(5-Phospho-D-ribosyl)anthranilate  (cytosol)
   Genes: 512566.5.peg.1791

5. phosphoribosylanthranilate isomerase, EC 5.3.1.24
   N-(5-Phospho-D-ribosyl)anthranilate ⇌ 1-(2-Carboxyphenylamino)-1-deoxy-D-ribulose 5-phosphate  (cytosol)
   Genes: 512566.5.peg.1789

6. indole-3-glycerol-phosphate synthase, EC 4.1.1.48
   1-(2-Carboxyphenylamino)-1-deoxy-D-ribulose 5-phosphate + proton → C-(3-Indolyl)-glycerol 3-phosphate + carbon dioxide + Water  (cytosol)
   Genes: 512566.5.peg.1790

7. tryptophan synthase (indoleglycerol phosphate), EC 4.2.1.20
   C-(3-Indolyl)-glycerol 3-phosphate + L-serine → Glyceraldehyde 3-phosphate + Water + L-tryptophan  (cytosol)
   Genes: 512566.5.peg.1787 or 512566.5.peg.1788

8. L-Tryptophan Decarboxy-Lyase, EC 4.1.1.28
   proton + L-tryptophan → carbon dioxide + tryptaminium  (cytosol)
   Genes: g.1878.peg.335

9. tryptophan synthase (indoleglycerol phosphate), EC 4.1.2.8, 4.2.1.20
   C-(3-Indolyl)-glycerol 3-phosphate → Glyceraldehyde 3-phosphate + Indole  (cytosol)
   Genes: 512566.5.peg.1787 or 512566.5.peg.1788

10. tryptophan synthase (indole), EC 4.2.1.122, 4.2.1.20
   Indole + L-serine → Water + L-tryptophan  (cytosol)
   Genes: 512566.5.peg.1787 or 512566.5.peg.1788

11. anthranilate synthase 2, EC 4.1.3.27
   chorismate + Ammonium → anthranilate + Water + proton + pyruvate  (cytosol)
   Genes: 512566.5.peg.1792 or 512566.5.peg.1793

Genes: g.1878.peg.335, 512566.5.peg.1791, 512566.5.peg.1792, 512566.5.peg.1793, 512566.5.peg.1790, 512566.5.peg.1789, 512566.5.peg.1787, 512566.5.peg.1788

Subsystem: Tryptophan metabolism